One subsystem of AGORA2 Clostridium bolteae 90B8, a genome-scale metabolic model of Clostridium bolteae 90B8, version 2.01: 13 reactions and 26 genes.

1. 3,4-Dihydroxy-2-butanone-4-phosphate synthase, EC 4.1.99.12
   D-ribulose 5-phosphate(2-) -> 3,4-dihydroxy-2-butanone 4-phosphate + Formate + H+  (cytosol)
   Genes: 997897.5.1915_6.peg

2. riboflavin synthase, EC 2.5.1.9
   4-(1-D-Ribitylamino)-5-aminouracil + 3,4-dihydroxy-2-butanone 4-phosphate -> 6,7-Dimethyl-8-(1-D-ribityl)lumazine + 2 H2O + phosphate  (cytosol)
   Genes: 997897.5.1914_8.peg

3. riboflavin synthase, EC 2.5.1.9
   2 6,7-Dimethyl-8-(1-D-ribityl)lumazine -> 4-(1-D-Ribitylamino)-5-aminouracil + Riboflavin  (cytosol)
   Genes: 997897.5.1916_10.peg

4. Riboflavin Kinase, EC 2.7.1.26
   ATP + Riboflavin -> ADP + FMN + H+  (cytosol)
   Genes: 997897.5.748_17_19.peg

5. FMN Adenylyltransferase, EC 2.7.7.2
   ATP + FMN + H+ -> FAD + Diphosphate  (cytosol)
   Genes: 997897.5.748_17_19.peg

6. FMN reductase, EC 1.5.1.29
   FMN + H+ + NADH -> Reduced FMN + NAD+  (cytosol)
   Genes: WP_002569395.1 or WP_002570362.1 or WP_002573533.1 or WP_002564453.1

7. diaminohydroxyphosphoribosylaminopryrimidine deaminase (25drapp), EC 3.5.4.26
   2,5-Diamino-6-(ribosylamino)-4-(3H)-pyrimidinone 5-phosphate + H2O + H+ -> 5-Amino-6-(5-phosphoribosylamino)uracil + Ammonium  (cytosol)
   Genes: 997897.5."1917_2_5.peg or 997897.5.1918_2_5".peg

8. 5-amino-6-(5-phosphoribosylamino)uracil reductase, EC 1.1.1.193
   5-Amino-6-(5-phosphoribosylamino)uracil + H+ + NADPH -> 5-Amino-6-(5-phosphoribitylamino)uracil + NADP+  (cytosol)
   Genes: 997897.5."1917_2_5.peg or 997897.5.1918_2_5".peg

9. Ferroxidase, EC 1.16.3.1
   4 Fe2+ + 4 H+ + O2 -> 4 Fe3+ + 2 H2O  (cytosol)
   Genes: HMPREF1097_RS09965 or HMPREF1097_RS00965

10. GTP cyclohydrolase II, EC 3.5.4.25
   GTP + 3 H2O -> 2,5-Diamino-6-hydroxy-4-(5-phosphoribosylamino)-pyrimidine + Formate + 2 H+ + Diphosphate  (cytosol)
   Genes: 997897.5.1915_6.peg

11. diaminohydroxyphosphoribosylaminopyrimidine deaminase, EC 3.5.4.26
   2,5-Diamino-6-hydroxy-4-(5-phosphoribosylamino)-pyrimidine + H2O + H+ -> 5-Amino-6-(5-phosphoribosylamino)uracil + Ammonium  (cytosol)
   Genes: (HMPREF1097_RS13970 and HMPREF1097_RS13970) or (HMPREF1097_RS08615 or HMPREF1097_RS14490 or HMPREF1097_RS17775 or HMPREF1097_RS15800)

12. GTP diphosphokinase, EC 2.7.6.5
   ATP + GTP -> AMP + Guanosine 3-diphosphate 5-triphosphate + H+  (cytosol)
   Genes: HMPREF1097_RS22830 or HMPREF1097_RS22445 or (WP_002568984.1 or HMPREF1097_RS03965 or HMPREF1097_RS12575 or HMPREF1097_RS22670 or HMPREF1097_RS17870)

13. 5-Nucleotidase (dTMP), EC 3.1.3.35, 3.1.3.5, 3.1.3.89
   H2O + NMN -> phosphate + N-Ribosylnicotinamide  (cytosol)
   Genes: HMPREF1097_RS09675 or HMPREF1097_RS23630

Genes: 997897.5."1917_2_5.peg, 997897.5.1918_2_5".peg, 997897.5.1915_6.peg, HMPREF1097_RS13970, HMPREF1097_RS08615, HMPREF1097_RS14490, HMPREF1097_RS17775, HMPREF1097_RS15800, HMPREF1097_RS09965, HMPREF1097_RS00965, 997897.5.748_17_19.peg, WP_002569395.1, WP_002570362.1, WP_002573533.1, WP_002564453.1, HMPREF1097_RS22830, HMPREF1097_RS22445, WP_002568984.1, HMPREF1097_RS03965, HMPREF1097_RS12575, HMPREF1097_RS22670, HMPREF1097_RS17870, HMPREF1097_RS09675, HMPREF1097_RS23630, 997897.5.1914_8.peg, 997897.5.1916_10.peg

Subsystem: Vitamin B2 metabolism